Vitamin B6 metabolism in an organism or community that the file does not name
Subsystem of iJV803_M_album_BG8_GEM (juanvillada/iJV803), a genome-scale metabolic model of an organism or community that the file does not name. It holds 7 reactions and 5 genes.
The model file names no subsystems; reactions are grouped by the subsystem or pathway that their identifiers have in BiGG, VMH, KEGG or MetaCyc, so a group may be only a fragment of its pathway.

1. NAD-dependent threonine 4-phosphate dehydrogenase (rxn03951_c), EC 1.1.1.262
   NAD-c + 4-Phosphonooxy-threonine-c <=> H-e + NADH-c + 2-Amino-3-oxo-4-phosphonooxybutyrate-c  (cytosol)
   Genes: Malb_662 or Malb_662

2. rxn05116 (rxn05116_c)
   H-e + 2-Amino-3-oxo-4-phosphonooxybutyrate-c => CO2-e + 3-Amino-2-oxopropyl-phosphate-c  (cytosol)
   Genes: Malb_662

3. pyridoxine 5'-phosphate synthase (rxn04070_c), EC 2.6.99.2
   1-deoxy-D-xylulose5-phosphate-c + 3-Amino-2-oxopropyl-phosphate-c => H-e + Phosphate-e + 2 H2O-e + Pyridoxine-phosphate-c  (cytosol)
   Genes: Malb_3304

4. D-erythrose 4-phosphate:NAD+ oxidoreductase (rxn01331_c), EC 1.2.1.72
   H2O-e + NAD-c + D-Erythrose4-phosphate-c => 2 H-e + NADH-c + 4-Phosphoerythronate-c  (cytosol)
   Genes: Malb_3040

5. O-Phospho-4-hydroxy-L-threonine phospho-lyase (adding water) (rxn03446_c), EC 4.2.3.1
   H2O-e + 4-Phosphonooxy-threonine-c => Phosphate-e + 4-Hydroxy-L-threonine-c  (cytosol)
   Genes: Malb_1928

6. O-Phospho-4-hydroxy-L-threonine:2-oxoglutarate aminotransferase (rxn03445_c), EC 2.6.1.52
   2-Oxoglutarate-c + 4-Phosphonooxy-threonine-c <=> L-Glutamate-c + 2-Oxo-3-hydroxy-4-phosphobutanoate-c  (cytosol)
   Genes: Malb_4054

7. rxn05144 (rxn05144_c)
   D-Ribulose5-phosphate-c + Glyceraldehyde3-phosphate-c + L-Glutamine-c => H-e + Phosphate-e + 3 H2O-e + L-Glutamate-c + Pyridoxal-phosphate-c  (cytosol)

Genes: Malb_3304, Malb_3040, Malb_662, Malb_1928, Malb_4054